# Carbon fixation pathways in prokaryotes - Agrobacterium sp. CGMCC 11546
KEGG pathway agrc00720
Organism: Agrobacterium sp. CGMCC 11546 (Prokaryotes > Bacteria > Alphaproteobacteria > Agrobacterium)
Derived from the reference map by orthology, which does not show that the pathway is active here.
Only part of this genome's gene assignments is listed here.
Class: Metabolism > Energy metabolism

[Reductive citrate cycle (Arnon-Buchanan cycle) (module M00173, partly present)]
1) Acetyl-CoA => Pyruvate. Reaction R01196 or R10866.
2) Pyruvate => Phosphoenolpyruvate. ATP + Pyruvate + Orthophosphate <=> AMP + Phosphoenolpyruvate + Diphosphate (R00206, EC 2.7.9.1). Catalysed by pyruvate, orthophosphate dikinase: GSF67_02675.
3) Phosphoenolpyruvate => Oxaloacetate. Reaction R00345.
* Alternative to steps 2-3: Pyruvate => Oxaloacetate. ATP + Pyruvate + HCO3- <=> ADP + Orthophosphate + Oxaloacetate (R00344, EC 6.4.1.1). Catalysed by pyruvate carboxylase: pyc (GSF67_13265).
4) Oxaloacetate => (S)-Malate. (S)-Malate + NAD+ <=> Oxaloacetate + NADH + H+ (R00342, EC 1.1.1.37). Catalysed by malate dehydrogenase: mdh (GSF67_12825).
5) (S)-Malate <=> Fumarate. (S)-Malate <=> Fumarate + H2O (R01082, EC 4.2.1.2). Catalysed by fumarate hydratase, class II: fumC (GSF67_06970).
6) Fumarate <=> Succinate. Quinone + Succinate <=> Hydroquinone + Fumarate (R02164, EC 1.3.5.1). Catalysed by succinate dehydrogenase flavoprotein subunit: GSF67_12845; succinate dehydrogenase iron-sulfur subunit: sdhB (GSF67_12840); succinate dehydrogenase cytochrome b subunit: sdhC (GSF67_12855); succinate dehydrogenase membrane anchor subunit: sdhD (GSF67_12850).
7) Succinate => Succinyl-CoA. ATP + Succinate + CoA <=> ADP + Orthophosphate + Succinyl-CoA (R00405, EC 6.2.1.5). Catalysed by succinyl-CoA synthetase alpha subunit: sucD (GSF67_12815); succinyl-CoA synthetase beta subunit: sucC (GSF67_12820).
8) Succinyl-CoA => 2-Oxoglutarate. Reaction R01197.
9) 2-Oxoglutarate => Isocitrate. Reaction R00267.
10) Isocitrate => cis-Aconitate. Isocitrate <=> cis-Aconitate + H2O (R01900, EC 4.2.1.3). Catalysed by aconitate hydratase 2 / 2-methylisocitrate dehydratase: GSF67_15925; aconitate hydratase A / 2-methylisocitrate dehydratase: acnA (GSF67_13050).
11) cis-Aconitate => Citrate. Citrate <=> cis-Aconitate + H2O (R01325, EC 4.2.1.3). Catalysed by aconitate hydratase 2 / 2-methylisocitrate dehydratase: GSF67_15925; aconitate hydratase A / 2-methylisocitrate dehydratase: acnA.
12) Citrate => (3S)-Citryl-CoA. Reaction R01322.
13) (3S)-Citryl-CoA => Oxaloacetate + Acetyl-CoA. Reaction R00354.

[Further reactions]
* Acetyl-CoA => Malonyl-CoA. ATP + Acetyl-CoA + HCO3- <=> ADP + Orthophosphate + Malonyl-CoA (R00742, EC 6.4.1.2). Catalysed by acetyl-CoA carboxylase, biotin carboxylase subunit: accC (GSF67_05335), accC (GSF67_17980); acetyl-CoA carboxylase carboxyl transferase subunit beta: GSF67_13900; acetyl-CoA carboxylase biotin carboxyl carrier protein: GSF67_17985.
* (S)-Methylmalonyl-CoA => (R)-Methylmalonyl-CoA. (R)-Methylmalonyl-CoA <=> (S)-Methylmalonyl-CoA (R02765, EC 5.1.99.1). Catalysed by methylmalonyl-CoA/ethylmalonyl-CoA epimerase: mce (GSF67_21230).
* (R)-Methylmalonyl-CoA <=> Succinyl-CoA (R00833, EC 5.4.99.2). Catalysed by methylmalonyl-CoA mutase: scpA (GSF67_21225).
* Acetoacetyl-CoA => Acetyl-CoA. 2 Acetyl-CoA <=> CoA + Acetoacetyl-CoA (R00238, EC 2.3.1.9). Catalysed by acetyl-CoA C-acetyltransferase: GSF67_00830.
* 10-Formyltetrahydrofolate => 5,10-Methenyltetrahydrofolate. 5,10-Methenyltetrahydrofolate + H2O <=> 10-Formyltetrahydrofolate + H+ (R01655, EC 3.5.4.9). Catalysed by methylenetetrahydrofolate dehydrogenase (NADP+) / methenyltetrahydrofolate cyclohydrolase: folD (GSF67_01570).
* 5,10-Methenyltetrahydrofolate => 5,10-Methylenetetrahydrofolate. 5,10-Methylenetetrahydrofolate + NADP+ <=> 5,10-Methenyltetrahydrofolate + NADPH (R01220, EC 1.5.1.5). Catalysed by methylenetetrahydrofolate dehydrogenase (NADP+) / methenyltetrahydrofolate cyclohydrolase: folD.
* Acetate => Acetyl-CoA. ATP + Acetate + CoA <=> AMP + Diphosphate + Acetyl-CoA (R00235, EC 6.2.1.1). Catalysed by acetyl-CoA synthetase: acs (GSF67_13355).
